De Novo Triacylglycerol Biosynthesis TG(20:3(5Z,8Z,11Z)/22:0/20:3(5Z,8Z,11Z)) (SMP0023069, PW023944)

Organism: Homo sapiens
Category: Metabolite Pathway / Metabolic

Description
A triglyceride (TG, triacylglycerol, TAG, or triacylglyceride) is an ester derived from glycerol and three fatty acids. Triglycerides are the main constituents of body fat in humans and other animals, as well as vegetable fat. They are also present in the blood to enable the bidirectional transference of adipose fat and blood glucose from the liver, and are a major component of human skin oils. (Wikipedia) De novo biosynthesis of triglycerides is also known as the phosphatidic acid pathway, and it is mainly associated with the liver and adipose tissue. All membrane-localized enzymes are coloured dark green in the image. First, dihydroxyacetone phosphate (or glycerone phosphate) from glycolysis is used by the cytosolic enzyme glycerol-3-phosphate dehydrogenase [NAD(+)] to synthesize sn-glycerol 3-phosphate. Second, the mitochondrial outer membrane enzyme glycerol-3-phosphate acyltransferase esterifies an acyl-group to the sn-1 position of sn-glycerol 3-phosphate to form 1-acyl-sn-glycerol 3-phosphate (lysophosphatidic acid or LPA). The next three steps are localized to the endoplasmic reticulum membrane. The enzyme 1-acyl-sn-glycerol-3-phosphate acyltransferase converts LPA into phosphatidic acid (1,2-diacyl-sn-glycerol 3-phosphate) by esterifying an acyl-group to the sn-2 position of the glycerol backbone. Next, magnesium-dependent phosphatidate phosphatase catalyzes the conversion of phosphatidic acid into diacylglycerol. Last, the enzyme diacylglycerol O-acyltransferase synthesizes triacylglycerol from diacylglycerol and a fatty acyl-CoA.

Reactions and transport
1. NADH + Dihydroxyacetone phosphate + Hydrogen Ion => NAD + Glycerol 3-phosphate; enzyme: Glycerol-3-phosphate dehydrogenase [NAD(+)], cytoplasmic (GPD1)
2. Meadoyl-CoA + Glycerol 3-phosphate => Coenzyme A + LPA(20:3(5Z,8Z,11Z)/0:0); enzyme: Glycerol-3-phosphate acyltransferase 1, mitochondrial (GPAM)
3. Docosanoyl-CoA + LPA(20:3(5Z,8Z,11Z)/0:0) => Coenzyme A + PA(20:3(5Z,8Z,11Z)/22:0); enzyme: 1-acyl-sn-glycerol-3-phosphate acyltransferase alpha (AGPAT1)
4. Water + PA(20:3(5Z,8Z,11Z)/22:0) => Phosphate + DG(20:3(5Z,8Z,11Z)/22:0/0:0); enzyme: Phosphatidate phosphatase LPIN1 (LPIN1)
5. Meadoyl-CoA + DG(20:3(5Z,8Z,11Z)/22:0/0:0) => Coenzyme A + TG(20:3(5Z,8Z,11Z)/22:0/20:3(5Z,8Z,11Z)); enzyme: Diacylglycerol O-acyltransferase 1 (DGAT1)

Linked pathways
Glycolysis via Dihydroxyacetone phosphate

Proteins
Glycerol-3-phosphate acyltransferase 1, mitochondrial (GPAM, Q9HCL2); Glycerol-3-phosphate dehydrogenase [NAD(+)], cytoplasmic (GPD1, P21695); 1-acyl-sn-glycerol-3-phosphate acyltransferase alpha (AGPAT1, Q99943); Diacylglycerol O-acyltransferase 1 (DGAT1, O75907); Phosphatidate phosphatase LPIN1 (LPIN1, Q14693)

Metabolites
Coenzyme A; DG(20:3(5Z,8Z,11Z)/22:0/0:0); Dihydroxyacetone phosphate; Docosanoyl-CoA; Glycerol 3-phosphate; Hydrogen Ion; LPA(20:3(5Z,8Z,11Z)/0:0); Meadoyl-CoA; NAD; NADH; PA(20:3(5Z,8Z,11Z)/22:0); Phosphate; TG(20:3(5Z,8Z,11Z)/22:0/20:3(5Z,8Z,11Z)); Water

References
PMID 18238778, PMID 21873652, PMID 16214399, PMID 8944226, PMID 24549054, PMID 7772607, PMID 14702039, PMID 17974005